Nitrogen metabolism in Arabidopsis thaliana
Subsystem of Model Exported from COBRA Toolbox (sysbiolux/ISB705MetabolicNetworkModeling), a genome-scale metabolic model of Arabidopsis thaliana. It holds 23 reactions and 34 genes.

- CO2_m + H2O_m -> H+_m + HCO3- in the unknownCompartment5. carbonic anhydrase 1, chloroplast / carbonate dehydratase 1 (CA1) (EC 4.2.1.1), encoded by ACA5 or ACA7 or BCA3 or BCA6 or BCA4 or ACA2 or CA1 or ACA1 or ACA4 or ACA6 or ACA3 or CA2.
- H2O_m + L-Glutamate_m + NAD+ <-> 2-Oxoglutarate_m + H+_m + NADH + NH3_m in the unknownCompartment5. glutamate dehydrogenase, putative, mitochondrial (EC 1.4.1.2, 1.4.1.4), encoded by AT1G51720.
- ATP_m + L-Glutamate_m + NH3_m <-> ADP_m + L-Glutamine_m + Orthophosphate_m in the unknownCompartment5. glutamate-ammonia ligase (EC 6.3.1.2) precursor, chloroplast (clone lambdaAtgsl1) (pir||S18600); chloroplast and mitochondrial, encoded by GLN1;5 or GLN1.3 or GS2 or GSR 1.
- L-Phenylalanine <-> NH3_c + trans-Cinnamate in the unknownCompartment3. phenylalanine ammonia-lyase 1 (PAL1) (EC 4.3.1.24, 4.3.1.25), encoded by PAL1 or PAL4 or PAL2 or PAL3.
- H2O_c + L-Glutamate_c + NAD+ <-> 2-Oxoglutarate_c + H+_c + NADH + NH3_c in the unknownCompartment3. glutamate dehydrogenase, putative (EC 1.4.1.2, 1.4.1.3), encoded by GDH3 or GDH2 or GDH1.
- 2-Oxoglutarate_c + H+_c + L-Glutamine_c + NADPH -> 2 L-Glutamate_c + NADP+ in the unknownCompartment3. glutamate synthase [NADH], chloroplast, putative (EC 1.4.1.13), encoded by GLT1.
- ATP_c + L-Glutamate_c + NH3_c <-> ADP_c + L-Glutamine_c + Orthophosphate_c in the unknownCompartment3. glutamine synthetase, putative, cytosolic (EC 6.3.1.2), encoded by GLN1;5 or GLN1.3 or GS2 or GSR 1.
- 2 ATP_c + CO2_c + H2O_c + NH3_c <-> 2 ADP_c + Carbamoyl phosphate + Orthophosphate_c in the unknownCompartment3. Carbon-dioxide:ammonia ligase (EC 6.3.4.16), encoded by CARB.
- ATP_c + H2O_c + L-Aspartate_c + L-Glutamine_c -> AMP_c + L-Asparagine + L-Glutamate_c + Pyrophosphate_c in the unknownCompartment3. asparagine synthetase 1 [glutamine-hydrolyzing] / glutamine-dependent asparagine synthetase 1 (ASN1) (EC 6.3.5.4), encoded by ASN1 or ASN3 or ASN2.
- H2O_c + L-Asparagine -> L-Aspartate_c + NH3_c in the unknownCompartment3. asparaginase (EC 3.5.1.38), no gene assigned.
- Glycine_c + NAD+ + Tetrahydrofolate <-> 5,10-Methylenetetrahydrofolate + CO2_c + H+_c + NADH + NH3_c in the unknownCompartment3. aminomethyltransferase, putative (EC 2.1.2.10), encoded by AT1G11860.
- CO2_c + H2O_c -> H+_c + HCO3- in the unknownCompartment3. carbonic anhydrase 1, chloroplast / carbonate dehydratase 1 (CA1) (EC 4.2.1.1), encoded by ACA5 or ACA7 or BCA3 or BCA6 or BCA4 or ACA2 or CA1 or ACA1 or ACA4 or ACA6 or ACA3 or CA2.
- Cyanate + H+_c + HCO3- <-> CO2_c + Carbamate in the unknownCompartment3. cyanate lyase family (EC 4.2.1.104), encoded by CYN.
- 7 H+_c + Nitrite_c + 6 Reduced ferredoxin -> 2 H2O_c + NH3_c + 6 Oxidized ferredoxin in the unknownCompartment3. ferredoxin--nitrite reductase, putative (EC 1.7.7.1), encoded by NIR1.
- 2 H2O_c + Nitrile -> Carboxylate + NH3_c in the unknownCompartment3. nitrilase 2 (NIT2) (EC 3.5.5.2, 3.5.5.5, 3.5.5.7), no gene assigned.
- 2-Oxobutanoate + L-Cysteine + NH3_c -> H2O_c + L-Cystathionine in the unknownCompartment3. L-Cystathionine Lysteine-lyase (deaminating) (EC 4.4.1.1), no gene assigned.
- H+_c + NADH + Nitrate_c -> H2O_c + NAD+ + Nitrite_c in the unknownCompartment3. nitrate reductase 2 (NR2) (EC 1.7.1.2), no gene assigned.
- 2-Oxoglutarate_p + L-Glutamine_p + 2 Reduced ferredoxin -> 2 L-Glutamate_p + 2 Oxidized ferredoxin in the unknownCompartment6. glutamate synthase, chloroplast (GLU2) / ferredoxin-dependent glutamate synthase (Fd-GOGAT 2) (EC 1.4.7.1), encoded by GLU2 or GLU1.
- ATP_p + L-Glutamate_p + NH3_p <-> ADP_p + L-Glutamine_p + Orthophosphate_p in the unknownCompartment6. glutamate-ammonia ligase (EC 6.3.1.2) precursor, chloroplast (clone lambdaAtgsl1) (pir||S18600); chloroplast and mitochondrial, encoded by GLN1;5 or GLN1.3 or GS2 or GSR 1.
- 2 ATP_p + CO2_p + H2O_p + NH3_p <-> 2 ADP_p + Carbamoyl phosphate + Orthophosphate_p in the unknownCompartment6. Carbon-dioxide:ammonia ligase (EC 6.3.4.16), encoded by CARB.
- 2-Oxoglutarate_p + H+_p + L-Glutamine_p + NADH -> 2 L-Glutamate_p + NAD+ in the unknownCompartment6. glutamate synthase, NADH-dependent glutamate synthase, located in plastid (EC 1.4.1.14), encoded by GLT1.
- CO2_p + H2O_p -> H+_p + HCO3- in the unknownCompartment6. carbonic anhydrase 1, chloroplast / carbonate dehydratase 1 (CA1) (EC 4.2.1.1), encoded by ACA5 or ACA7 or BCA3 or BCA6 or BCA4 or ACA2 or CA1 or ACA1 or ACA4 or ACA6 or ACA3 or CA2.
- 7 H+_p + Nitrite_p + 6 Reduced ferredoxin -> 2 H2O_p + NH3_p + 6 Oxidized ferredoxin in the unknownCompartment6. ferredoxin--nitrite reductase, putative (EC 1.7.7.1), encoded by NIR1.